De Novo Triacylglycerol Biosynthesis TG(19:0/i-21:0/i-22:0) (SMP0033541, PW034443)

Organism: Homo sapiens
Category: Metabolic

Description:
A triglyceride (TG, triacylglycerol, TAG, or triacylglyceride) is an ester derived from glycerol and three fatty acids. Triglycerides are the main constituents of body fat in humans and other animals, as well as vegetable fat. They are also present in the blood to enable the bidirectional transference of adipose fat and blood glucose from the liver, and are a major component of human skin oils. (Wikipedia) De novo biosynthesis of triglycerides is also known as the phosphatidic acid pathway, and it is mainly associated with the liver and adipose tissue. All membrane-localized enzymes are coloured dark green in the image. First, dihydroxyacetone phosphate (or glycerone phosphate) from glycolysis is used by the cytosolic enzyme glycerol-3-phosphate dehydrogenase [NAD(+)] to synthesize sn-glycerol 3-phosphate. Second, the mitochondrial outer membrane enzyme glycerol-3-phosphate acyltransferase esterifies an acyl-group to the sn-1 position of sn-glycerol 3-phosphate to form 1-acyl-sn-glycerol 3-phosphate (lysophosphatidic acid or LPA). The next three steps are localized to the endoplasmic reticulum membrane. The enzyme 1-acyl-sn-glycerol-3-phosphate acyltransferase converts LPA into phosphatidic acid (1,2-diacyl-sn-glycerol 3-phosphate) by esterifying an acyl-group to the sn-2 position of the glycerol backbone. Next, magnesium-dependent phosphatidate phosphatase catalyzes the conversion of phosphatidic acid into diacylglycerol. Last, the enzyme diacylglycerol O-acyltransferase synthesizes triacylglycerol from diacylglycerol and a fatty acyl-CoA.

Reactions and transport:
1. NADH + Dihydroxyacetone phosphate + Hydrogen Ion => NAD + Glycerol 3-phosphate; catalyst: Glycerol-3-phosphate dehydrogenase [NAD(+)], cytoplasmic (GPD1)
2. Nonadecanoyl-CoA + Glycerol 3-phosphate => Coenzyme A + LPA(19:0/0:0); catalyst: Glycerol-3-phosphate acyltransferase 1, mitochondrial (GPAM)
3. Isoheneicosanoyl-CoA + LPA(19:0/0:0) => Coenzyme A + PA(19:0/i-21:0); catalyst: 1-acyl-sn-glycerol-3-phosphate acyltransferase alpha (AGPAT1)
4. Water + PA(19:0/i-21:0) => DG(19:0/i-21:0/0:0) + Phosphate; catalyst: Phosphatidate phosphatase LPIN1 (LPIN1)
5. DG(19:0/i-21:0/0:0) + Isodocosanoyl-CoA => Coenzyme A + TG(19:0/i-21:0/i-22:0); catalyst: Diacylglycerol O-acyltransferase 1 (DGAT1)

Linked pathways:
Glycolysis via Dihydroxyacetone phosphate

Proteins:
Glycerol-3-phosphate acyltransferase 1, mitochondrial (GPAM, Q9HCL2); Glycerol-3-phosphate dehydrogenase [NAD(+)], cytoplasmic (GPD1, P21695); 1-acyl-sn-glycerol-3-phosphate acyltransferase alpha (AGPAT1, Q99943); Diacylglycerol O-acyltransferase 1 (DGAT1, O75907); Phosphatidate phosphatase LPIN1 (LPIN1, Q14693)

Metabolites:
Coenzyme A; DG(19:0/i-21:0/0:0); Dihydroxyacetone phosphate; Glycerol 3-phosphate; Hydrogen Ion; Isodocosanoyl-CoA; Isoheneicosanoyl-CoA; LPA(19:0/0:0); NAD; NADH; Nonadecanoyl-CoA; PA(19:0/i-21:0); Phosphate; TG(19:0/i-21:0/i-22:0); Water

References:
PMID 18238778, PMID 21873652, PMID 16214399, PMID 8944226, PMID 24549054, PMID 7772607, PMID 14702039, PMID 17974005